One subsystem of Path2Models BMID000000142374, a genome-scale metabolic model of Zymomonas mobilis subsp. mobilis (strain ATCC 10988 / DSM 424 / LMG 404 / NCIMB 8938 / NRRL B-806 / ZM1): 1 reaction and 1 gene.
The model assigns no subsystems; reactions are grouped by the KEGG pathway of their KEGG reaction, so a group may be only a fragment of its pathway. Arrows are two-way because the pipeline did not curate directions.

1. ATP:D-glucose 6-phosphotransferase, EC 2.7.1.1, 2.7.1.2
   H(+) + beta-D-glucose 6-phosphate(2-) + ADP ⇌ ATP + D-glucopyranose  (intracellular)
   Genes: Zmob_0910
   KEGG R00299

Subsystem: Butirosin and neomycin biosynthesis